KB1 (AGStecher/OMM12-Resource): LWP-GS
Organism: Enterococcus faecalis
5 reactions and 3 genes.

reaction | equation | compartment | EC | gene rule | PMID
rxn00907_c0: 5,10-methylenetetrahydrofolate:NADP+ oxidoreductase | NADP + 5-10-Methylenetetrahydrofolate <=> NADPH + 5-10-Methenyltetrahydrofolate | cytosol | 1.5.1.5 | QQR11686_1 | -
rxn01211_c0: 5,10-Methenyltetrahydrofolate 5-hydrolase(decyclizing) | H2O + 5-10-Methenyltetrahydrofolate <=> H+ + 10-Formyltetrahydrofolate | cytosol | 3.5.4.9 | QQR11686_1 | -
rxn90070_c0: formate dehydrogenase (ferredoxin) | H+ + CO2 + 2 Reducedferredoxin => Formate + 2 Oxidizedferredoxin | cytosol | 1.17.99.7 | QQR12091_1 | -
rxn00690_c0: Formate:tetrahydrofolate ligase (ADP-forming) | ATP + Formate + Tetrahydrofolate => Phosphate + ADP + 10-Formyltetrahydrofolate | cytosol | 6.3.4.3 | QQR12335_1 | -
rxn90072_c0: formate dehydrogenase (hydrogenase) | H+ + Formate => CO2 + H2 | cytosol | 1.17.99.7 | QQR12091_1 | -

Genes: QQR12335_1, QQR11686_1, QQR12091_1